One subsystem of 1302.83 (emmamglass/Bacterial_Pathogens_GENRE_Database), a genome-scale metabolic model of Streptococcus gordonii: 12 reactions and 18 genes.
The model file names no subsystems; reactions are grouped by the subsystem or pathway that their identifiers have in BiGG, VMH, KEGG or MetaCyc, so a group may be only a fragment of its pathway.
The model names genes by KEGG entries, such as teu:TEU_01310. These are probably homologs, not this organism's own genes.

1. N-Succinyl-LL-2,6-diaminoheptanedioate amidohydrolase, EC 3.5.1.18
   N-Succinyl-L-2,6-diaminopimelate + H2O <=> Succinate + LL-2,6-Diaminopimelate  (cytosol)
   Genes: teu:TEU_01310 or stc:str1127 or sgo:SGO_0459 or lacy:A4V08_35160 or sst:SSUST3_0784

2. N6-Acetyl-LL-2,6-diaminoheptanedioate amidohydrolase, EC 3.5.1.47
   N-acetyl-LL-2,6-diaminopimelate + H2O <=> LL-2,6-Diaminopimelate + Acetate  (cytosol)
   Genes: ssa:SSA_2173 or sgo:SGO_0159 or lsl:LSL_0469

3. DAPE, EC 5.1.1.7
   LL-2,6-Diaminopimelate <=> meso-2,6-Diaminopimelate  (cytosol)

4. DAP-decarboxylase, EC 4.1.1.20
   meso-2,6-Diaminopimelate + H+ => CO2 + L-Lysine  (cytosol)
   Genes: ssa:SSA_1787

5. N-Succinyl-L-2,6-Diaminoheptanedioate:2-Oxoglutarate Amino-Transferase, EC 2.6.1.17
   2-Oxoglutarate + N-Succinyl-L-2,6-diaminopimelate <=> N-Succinyl-L-2-amino-6-oxopimelate + L-Glutamate  (cytosol)
   Genes: ssa:SSA_0760

6. Acetyl-L,L-diaminopimelate aminotransferase, EC 2.6.1.-
   N-acetyl-LL-2,6-diaminopimelate + 2-Oxoglutarate <=> L-2-Acetamido-6-oxopimelate + L-Glutamate  (cytosol)
   Genes: sgo:SGO_0030

7. 2-Aminoadipic Aminotransferase, EC 2.6.1.39
   L-2-Aminoadipate + 2-Oxoglutarate <=> 2-Oxoadipate + L-Glutamate  (cytosol)
   Genes: cad:Curi_c14420

8. Succinyl-Coa:2,3,4,5-Tetrahydropyridine-2,6-Dicarboxylate N-Succinyltransferase, EC 2.3.1.117
   H2O + Succinyl-CoA + tetrahydrodipicolinate <=> N-Succinyl-L-2-amino-6-oxopimelate + CoA  (cytosol)
   Genes: sgo:SGO_0158

9. UDP-N-acetylmuramoyl-L-alanyl-D-glutamyl-meso-2,6-diaminopimeloyl-D-alanyl-D-alanine synthetase, EC 6.3.2.10, 6.3.2.15
   Ala-Ala + UDP-N-acetylmuramoyl-L-alanyl-D-gamma-glutamyl-meso-2-6-diaminopimelate + ATP <=> UDP-N-acetylmuramoyl-L-alanyl-D-glutamyl-6-carboxy-L-lysyl-D-alanyl- D-alanine + ADP + Phosphate + H+  (cytosol)
   Genes: ssa:SSA_0692 or slac:SKTS_14590 or halk:CUU95_12670

10. (S)-2,3,4,5-tetrahydropyridine-2,6-dicarboxylate:NAD(P)+ oxidoreductase, EC 1.3.1.26
   tetrahydrodipicolinate + NAD <=> Dihydrodipicolinate + NADH + H+  (cytosol)
   Genes: sgo:SGO_1116

11. (S)-2,3,4,5-tetrahydropyridine-2,6-dicarboxylate:NAD(P)+ oxidoreductase, EC 1.3.1.26
   NADP + tetrahydrodipicolinate <=> NADPH + H+ + Dihydrodipicolinate  (cytosol)
   Genes: sgo:SGO_1116

12. LysW:L-2-aminoadipate ligase (ADP-forming), EC 6.3.2.-, 6.3.2.43
   C-terminal L-glutamo group(2-) + ATP + L-2-Aminoadipate <=> C-terminal-L-glutamyl-gamma-L-alpha-aminoadipate(3-) + ADP + Phosphate + H+  (cytosol)
   Genes: pai:PAE1240

Genes: teu:TEU_01310, stc:str1127, sgo:SGO_0459, lacy:A4V08_35160, sst:SSUST3_0784, ssa:SSA_0760, ssa:SSA_0692, slac:SKTS_14590, halk:CUU95_12670, sgo:SGO_1116, sgo:SGO_0158, sgo:SGO_0030, cad:Curi_c14420, ssa:SSA_2173, sgo:SGO_0159, lsl:LSL_0469, pai:PAE1240, ssa:SSA_1787

Subsystem: Lysine biosynthesis